AGORA2 Cronobacter sakazakii ES713: Sphingolipid metabolism
Organism: Cronobacter sakazakii ES713
8 reactions and 13 genes.

- N-Acetyl-D-galactosaminyl-1,4-beta-N-acetylneuraminyl-2,3-alpha-D- galactosyl-1,4-beta-D-glucosylceramide + Water <-> N-acetylneuraminate + GA2 in the cytosol. N-Acetyl-D-galactosaminyl-(N-acetylneuraminyl)-D-galactosyl-D-glucosylceramide Hydrolase, encoded by GS3_RS09170 or WP_015386773.1 or WP_004385939.1 or GS3_RS15640 or GS3_RS18155.
- beta-D-Galactosyl-1,4-beta-D-glucosylceramide + N-acetylneuraminate <-> alpha-N-acetylneuraminosyl-(2->3)-beta-D-galactosyl-(1->4)-beta-D-glucosylceramide(1-) + Water in the cytosol. (N-Acetylneuraminyl)-D-galactosyl-D-glucosylceramide hydrolase, encoded by GS3_RS18155 or GS3_RS09170 or WP_015386773.1 or WP_004385939.1 or GS3_RS15640.
- beta-D-Galactosyl-1,4-beta-D-glucosylceramide + Water <-> D-Galactose + D-glucosyl-N-acylsphingosine in the cytosol. beta-D-Galactosyl-1,4-beta-D-glucosylceramide galactohydrolase, encoded by GS3_RS11460 or GS3_RS11845 or WP_007894989.1 or WP_004387101.1 or GS3_RS13580.
- beta-D-Galactosyl-1,4-beta-D-glucosylceramide + Water <-> beta D-Galactose + D-glucosyl-N-acylsphingosine in the cytosol. beta-D-Galactosyl-1,4-beta-D-glucosylceramide galactohydrolase, encoded by WP_007894989.1 or GS3_RS11460 or GS3_RS11845 or GS3_RS13580 or WP_004387101.1.
- Water + sphingomyelin betaine -> choline phosphate(1-) + N-acylsphingosine + proton in the cytosol. Sphingomyelin Phosphodiesterase (EC 3.1.4.12), encoded by GS3_RS08050 or WP_004387559.1.
- Phosphodimethylethanolamine + S-Adenosyl-L-methionine <-> S-Adenosyl-L-homocysteine + choline phosphate(1-) in the cytosol. S-Adenosyl-L-Methionine:Phosphodimethylethanolamine N-Methyltransferase (EC 2.1.1.103), encoded by WP_004387256.1. KEGG R06869; MetaNetX MNXR105386.
- N-methylethanolaminium phosphate(1-) + S-Adenosyl-L-methionine <-> Phosphodimethylethanolamine + S-Adenosyl-L-homocysteine + 2 proton in the cytosol. S-Adenosyl-L-Methionine:Methylethanolamine Phosphate N-Methyltransferase (EC 2.1.1.103), encoded by WP_004387256.1. KEGG R06868; MetaNetX MNXR105385.
- N-acetylneuraminosyl-D-galactosyl-N-acetyl-D-galactosaminyl-(N-acetylneuraminosyl)-D-galactosyl-D-glucosylceramide dianion + Water -> N-acetylneuraminate + ganglioside GM1 in the cytosol. Sialidase, Cytosol (Neu2), encoded by GS3_RS15640 or GS3_RS09170 or WP_015386773.1 or WP_004385939.1 or GS3_RS18155.

Genes: GS3_RS09170, WP_015386773.1, WP_004385939.1, GS3_RS15640, GS3_RS18155, GS3_RS11460, GS3_RS11845, WP_007894989.1, WP_004387101.1, GS3_RS13580, GS3_RS08050, WP_004387559.1, WP_004387256.1